One subsystem of Path2Models BMID000000141863, a genome-scale metabolic model of Paenibacillus polymyxa (strain E681): 97 reactions and 115 genes.
The model assigns no subsystems; reactions are grouped by the KEGG pathway of their KEGG reaction, so a group may be only a fragment of its pathway. Arrows are two-way because the pipeline did not curate directions.

1. ATP:pyruvate 2-O-phosphotransferase, EC 2.7.1.40
   pyruvate + ATP <=> H(+) + ADP + phosphoenolpyruvate  (intracellular)
   Genes: PPE_00286 or PPE_01576 or PPE_02746 or MetaCyc_GH6J_284_MONOMER or MetaCyc_GH6J_1570_MONOMER

2. GTP:pyruvate 2-O-phosphotransferase, EC 2.7.1.40
   H(+) + pyruvate + GTP <=> H(+) + GDP(2-) + phosphoenolpyruvate  (intracellular)
   Genes: PPE_00286 or PPE_01576 or PPE_02746

3. 2'-Deoxyguanosine 5'-diphosphate:oxidized-thioredoxin 2'-oxidoreductase, EC 1.17.4.1
   thioredoxin + GDP(2-) <=> thioredoxin disulfide + H2O + dGDP  (intracellular)
   Genes: PPE_00477 or PPE_00478 or PPE_01772 or PPE_01773

4. ATP:dGMP phosphotransferase, EC 2.7.4.12, 2.7.4.8
   dGDP + ADP <=> ATP + dGMP(2-)  (intracellular)
   Genes: PPE_02922

5. ATP:deoxyguanosine 5'-phosphotransferase, EC 2.7.1.113, 2.7.1.74
   H(+) + dGMP(2-) + ADP <=> ATP + 2'-deoxyguanosine  (intracellular)
   Genes: PPE_00888 or PPE_00889

6. Deoxyguanosine:orthophosphate ribosyltransferase, EC 2.4.2.1, 2.4.2.4
   guanine + 2-deoxy-alpha-D-ribose 1-phosphate(2-) <=> 2'-deoxyguanosine + phosphate  (intracellular)
   Genes: PPE_02811 or PPE_04126 or MetaCyc_GH6J_2802_MONOMER or MetaCyc_GH6J_4107_MONOMER

7. dGTP triphosphohydrolase, EC 3.1.5.1
   H2O + dGTP(3-) <=> H(+) + triphosphate(4-) + 2'-deoxyguanosine  (intracellular)
   Genes: PPE_01111 or MetaCyc_GH6J_1106_MONOMER

8. 2'-Deoxyguanosine 5'-monophosphate phosphohydrolase, EC 3.1.3.2, 3.1.3.31, 3.1.3.5, 3.1.3.6, 3.6.1.11
   H2O + dGMP(2-) <=> 2'-deoxyguanosine + phosphate  (intracellular)
   Genes: PPE_00889

9. 2'-Deoxyguanosine 5'-triphosphate diphosphohydrolase, EC 3.5.4.25, 3.6.1.-, 3.6.1.19, 3.6.1.23, 3.6.1.55, 3.6.1.56
   H2O + dGTP(3-) <=> H(+) + diphosphate(3-) + dGMP(2-)  (intracellular)
   Genes: PPE_03743

10. 5-phosphoribosylamine:diphosphate phospho-alpha-D-ribosyltransferase (glutamate-amidating), EC 2.4.2.14
   H2O + L-glutamine zwitterion + 5-phosphoribosyl diphosphate <=> diphosphate(3-) + 5-phosphonato-D-ribosylaminium(1-) + L-glutamate  (intracellular)
   Genes: PPE_00767 or MetaCyc_GH6J_4401_MONOMER or MetaCyc_GH6J_764_MONOMER

11. Xanthosine-5'-phosphate:L-glutamine amido-ligase (AMP-forming), EC 6.3.4.1, 6.3.5.2
   H2O + 5'-xanthylate(2-) + ATP + L-glutamine zwitterion <=> 2 H(+) + diphosphate(3-) + GMP(3-) + AMP + L-glutamate  (intracellular)
   Genes: PPE_00740 or MetaCyc_GH6J_738_MONOMER

12. 5'-Phosphoribosylformylglycinamide:L-glutamine amido-ligase (ADP-forming), EC 6.3.5.3
   H2O + ATP + L-glutamine zwitterion + N(2)-formyl-N(1)-(5-phospho-D-ribosyl)glycinamide(2-) <=> H(+) + 2-(Formamido)-N1-(5-prime-phosphoribosyl)acetamidine + ADP + L-glutamate + phosphate  (intracellular)
   Genes: PPE_00764 or PPE_00765 or PPE_00766 or MetaCyc_GH6J_761_MONOMER or MetaCyc_GH6J_762_MONOMER or MetaCyc_GH6J_763_MONOMER

13. 2-(Formamido)-N1-(5-phosphoribosyl)acetamidine cyclo-ligase (ADP-forming), EC 6.3.3.1
   H(+) + ATP + 2-(Formamido)-N1-(5-prime-phosphoribosyl)acetamidine <=> H(+) + 5-amino-1-(5-phosphonato-D-ribosyl)imidazol-3-ium + ADP + phosphate  (intracellular)
   Genes: PPE_00769 or MetaCyc_GH6J_766_MONOMER

14. 5-amino-1-(5-phospho-D-ribosyl)imidazole:carbon-dioxide ligase (ADP-forming), EC 6.3.4.18
   2 H(+) + 5-carboxylatoamino-1-(5-O-phosphonato-D-ribosyl)imidazole(3-) + ADP + phosphate <=> ATP + 5-amino-1-(5-phosphonato-D-ribosyl)imidazol-3-ium + bicarbonate  (intracellular)
   Genes: PPE_00760 or MetaCyc_GH6J_757_MONOMER

15. 1-(5-phospho-D-ribosyl)-5-amino-4-imidazolecarboxylate carboxy-lyase, EC 4.1.1.21
   2 H(+) + 5-amino-1-(5-phosphonato-D-ribosyl)imidazole-4-carboxylate <=> CO(2) + 5-amino-1-(5-phosphonato-D-ribosyl)imidazol-3-ium  (intracellular)
   Genes: MetaCyc_GH6J_756_MONOMER or MetaCyc_GH6J_757_MONOMER

16. ATP:carbamate phosphotransferase, EC 2.7.2.2
   2 H(+) + carbamoyl phosphate(2-) + ADP <=> CO(2) + NH4(+) + ATP  (intracellular)

17. R04857, EC 3.5.3.-
   H(+) + H(+) + H2O + 4-ureido-5-imidazole carboxylate <=> CO(2) + NH4(+) + 5-Amino-4-imidazole carboxylate  (intracellular)

18. R04732, EC 4.1.1.-
   H(+) + CO(2) + 4-aminoimidazole <=> H(+) + 5-Amino-4-imidazole carboxylate  (intracellular)

19. Adenine aminohydrolase, EC 3.5.4.2
   H(+) + adenine + H2O <=> NH4(+) + hypoxanthine  (intracellular)
   Genes: PPE_01791 or PPE_04586 or MetaCyc_GH6J_1785_MONOMER or MetaCyc_GH6J_4568_MONOMER

20. Deoxyinosine:orthophosphate ribosyltransferase, EC 2.4.2.1, 2.4.2.4
   hypoxanthine + 2-deoxy-alpha-D-ribose 1-phosphate(2-) <=> phosphate + 2'-deoxyinosine  (intracellular)
   Genes: PPE_02811 or PPE_04126 or MetaCyc_GH6J_2802_MONOMER or MetaCyc_GH6J_4107_MONOMER

21. Deoxyadenosine aminohydrolase, EC 3.5.4.17, 3.5.4.4
   H(+) + H2O + 2'-deoxyadenosine <=> NH4(+) + 2'-deoxyinosine  (intracellular)

22. Xanthosine-5'-phosphate:ammonia ligase (AMP-forming), EC 6.3.4.1, 6.3.5.2
   2 H(+) + diphosphate(3-) + GMP(3-) + AMP <=> NH4(+) + 5'-xanthylate(2-) + ATP  (intracellular)
   Genes: PPE_00740 or MetaCyc_GH6J_738_MONOMER

23. Guanine aminohydrolase, EC 3.5.4.3
   H(+) + H2O + guanine <=> NH4(+) + 9H-xanthine  (intracellular)
   Genes: MetaCyc_GH6J_2699_MONOMER

24. Adenosine aminohydrolase, EC 3.5.4.4
   H(+) + H2O + adenosine <=> NH4(+) + inosine  (intracellular)

25. inosine:phosphate alpha-D-ribosyltransferase, EC 2.4.2.1, 2.4.2.15, 2.4.2.44
   hypoxanthine + alpha-D-ribose 1-phosphate(2-) <=> inosine + phosphate  (intracellular)
   Genes: PPE_02811 or PPE_04126

26. Inosine ribohydrolase, EC 3.2.2.1, 3.2.2.2, 3.2.2.8
   H2O + inosine <=> hypoxanthine + beta-D-ribose  (intracellular)
   Genes: PPE_04610

27. Adenosine ribohydrolase, EC 3.2.2.1, 3.2.2.7, 3.2.2.8
   H2O + adenosine <=> adenine + beta-D-ribose  (intracellular)
   Genes: PPE_04610 or PPE_02811 or PPE_04126

28. Guanosine ribohydrolase, EC 3.2.2.1, 3.2.2.2, 3.2.2.8
   H2O + guanosine <=> guanine + beta-D-ribose  (intracellular)
   Genes: PPE_04610

29. Xanthosine ribohydrolase, EC 3.2.2.1
   H2O + xanthosine <=> 9H-xanthine + beta-D-ribose  (intracellular)
   Genes: PPE_04610

30. Xanthosine:orthophosphate ribosyltransferase, EC 2.4.2.-, 2.4.2.1
   9H-xanthine + alpha-D-ribose 1-phosphate(2-) <=> xanthosine + phosphate  (intracellular)
   Genes: PPE_02811 or PPE_04126 or MetaCyc_GH6J_2802_MONOMER or MetaCyc_GH6J_4107_MONOMER

31. Xanthosine 5'-phosphate phosphohydrolase, EC 3.1.3.5
   H2O + 5'-xanthylate(2-) <=> xanthosine + phosphate  (intracellular)

32. XMP:pyrophosphate phosphoribosyltransferase, EC 2.4.2.22, 2.4.2.8
   9H-xanthine + 5-phosphoribosyl diphosphate <=> diphosphate(3-) + 5'-xanthylate(2-)  (intracellular)
   Genes: PPE_00057 or PPE_01733 or PPE_04761 or MetaCyc_GH6J_1727_MONOMER or MetaCyc_GH6J_4742_MONOMER

33. ATP:polynucleotide adenylyltransferase, EC 2.7.7.19, 2.7.7.48, 2.7.7.6
   ATP + A 3'-phosphopolynucleotide <=> diphosphate(3-) + A 3'-phosphopolynucleotide  (intracellular)
   Genes: PPE_00134 or PPE_02921 or PPE_04250 or PPE_04286 or PPE_04287

34. polyribonucleotide:phosphate adenylyltransferase, EC 2.7.7.8
   A 3'-phosphopolynucleotide + phosphate <=> A 3'-phosphopolynucleotide + ADP  (intracellular)
   Genes: PPE_01937

35. polyribonucleotide:phosphate guanylyltransferase, EC 2.7.7.8
   A 3'-phosphopolynucleotide + phosphate <=> GDP(2-) + A 3'-phosphopolynucleotide  (intracellular)
   Genes: PPE_01937

36. GTP:RNA guanylyltransferase (DNA-directed), EC 2.7.7.48, 2.7.7.6
   A 3'-phosphopolynucleotide + GTP <=> diphosphate(3-) + A 3'-phosphopolynucleotide  (intracellular)
   Genes: PPE_00134 or PPE_02921 or PPE_04250 or PPE_04286 or PPE_04287

37. Deoxyadenosine 5'-triphosphate:DNA deoxynucleotidyltransferase (DNA-directed), EC 2.7.7.7
   diphosphate(3-) + DNA <=> dATP + DNA  (intracellular)
   Genes: PPE_00002 or PPE_00019 or PPE_00143 or PPE_01571 or PPE_01596 or PPE_01717 or PPE_01926 or PPE_03226

38. 2'-Deoxyadenosine 5'-triphosphate:oxydized-thioredoxin 2'-oxidoreductase, EC 1.17.4.2
   thioredoxin + ATP <=> thioredoxin disulfide + H2O + dATP  (intracellular)
   Genes: PPE_04572

39. ATP:dADP phosphotransferase, EC 2.7.4.6
   ATP + dADP <=> dATP + ADP  (intracellular)
   Genes: PPE_02746 or PPE_00286 or PPE_01576 or MetaCyc_GH6J_2738_MONOMER

40. dATP:pyruvate 2-O-phosphotransferase, EC 2.7.1.40
   pyruvate + dATP <=> H(+) + dADP + phosphoenolpyruvate  (intracellular)
   Genes: PPE_00286 or PPE_01576 or PPE_02746

41. 2'-Deoxyadenosine 5'-diphosphate:oxidized-thioredoxin 2'-oxidoreductase, EC 1.17.4.1
   thioredoxin + ADP <=> thioredoxin disulfide + H2O + dADP  (intracellular)
   Genes: PPE_00477 or PPE_00478 or PPE_01772 or PPE_01773

42. ATP:dAMP phosphotransferase, EC 2.7.4.11, 2.7.4.3
   dADP + ADP <=> ATP + dAMP  (intracellular)
   Genes: PPE_04257

43. ATP:deoxyadenosine 5'-phosphotransferase, EC 2.7.1.74, 2.7.1.76
   H(+) + dAMP + ADP <=> ATP + 2'-deoxyadenosine  (intracellular)
   Genes: PPE_00889

44. Deoxyadenosine:orthophosphate ribosyltransferase, EC 2.4.2.1, 2.4.2.4
   adenine + 2-deoxy-alpha-D-ribose 1-phosphate(2-) <=> 2'-deoxyadenosine + phosphate  (intracellular)
   Genes: PPE_02811 or PPE_04126 or MetaCyc_GH6J_2802_MONOMER or MetaCyc_GH6J_4107_MONOMER

45. 2'-Deoxyadenosine 5'-monophosphate phosphohydrolase, EC 3.1.3.5
   H2O + dAMP <=> 2'-deoxyadenosine + phosphate  (intracellular)
   Genes: PPE_00889

46. 2'-Deoxyguanosine 5'-triphosphate:oxydized-thioredoxin 2'-oxidoreductase, EC 1.17.4.2
   thioredoxin + GTP <=> thioredoxin disulfide + H2O + dGTP(3-)  (intracellular)
   Genes: PPE_04572

47. ATP:dGDP phosphotransferase, EC 2.7.4.6
   H(+) + ATP + dGDP <=> dGTP(3-) + ADP  (intracellular)
   Genes: PPE_02746 or PPE_00286 or PPE_01576 or MetaCyc_GH6J_2738_MONOMER

48. Deoxyguanosine 5'-triphosphate:DNA deoxynucleotidyltransferase (DNA-directed), EC 2.7.7.7
   diphosphate(3-) + DNA <=> dGTP(3-) + DNA  (intracellular)
   Genes: PPE_00002 or PPE_00019 or PPE_00143 or PPE_01571 or PPE_01596 or PPE_01717 or PPE_01926 or PPE_03226

49. dGTP:pyruvate 2-O-phosphotransferase, EC 2.7.1.40
   pyruvate + dGTP(3-) <=> H(+) + dGDP + phosphoenolpyruvate  (intracellular)
   Genes: PPE_00286 or PPE_01576 or PPE_02746

50. AMP:diphosphate phospho-D-ribosyltransferase, EC 2.4.2.7, 2.4.2.8
   adenine + 5-phosphoribosyl diphosphate <=> diphosphate(3-) + AMP  (intracellular)
   Genes: PPE_03617 or MetaCyc_GH6J_3601_MONOMER

51. IMP:diphosphate phospho-D-ribosyltransferase, EC 2.4.2.8
   hypoxanthine + 5-phosphoribosyl diphosphate <=> diphosphate(3-) + IMP(2-)  (intracellular)
   Genes: PPE_00057 or MetaCyc_GH6J_1727_MONOMER or MetaCyc_GH6J_4742_MONOMER or MetaCyc_GH6J_57_MONOMER

52. IMP:L-aspartate ligase (GDP-forming), EC 6.3.4.4
   H(+) + IMP(2-) + L-aspartate(1-) + GTP <=> 2 H(+) + GDP(2-) + N(6)-(1,2-dicarboxylatoethyl)-AMP(4-) + phosphate  (intracellular)
   Genes: PPE_04919 or MetaCyc_GH6J_4900_MONOMER

53. N6-(1,2-dicarboxyethyl)AMP AMP-lyase (fumarate-forming), EC 4.3.2.2
   AMP + fumarate(2-) <=> N(6)-(1,2-dicarboxylatoethyl)-AMP(4-)  (intracellular)
   Genes: PPE_00761 or MetaCyc_GH6J_758_MONOMER

54. ATP:GMP phosphotransferase, EC 2.7.4.8
   H(+) + GMP(3-) + ATP <=> GDP(2-) + ADP  (intracellular)
   Genes: PPE_02922 or MetaCyc_GH6J_2912_MONOMER

55. ATP:GDP phosphotransferase, EC 2.7.4.6, 2.7.4.8
   H(+) + GTP + ADP <=> ATP + GDP(2-)  (intracellular)
   Genes: PPE_02746 or PPE_00286 or PPE_01576

56. GTP phosphohydrolase, EC 3.6.1.15, 3.6.1.3, 3.6.1.5, 3.6.5.-, 3.6.5.1, 3.6.5.2, 3.6.5.3, 3.6.5.4, 3.6.5.5, 3.6.5.6, 3.6.5.n1
   H(+) + H2O + GTP <=> H(+) + GDP(2-) + phosphate  (intracellular)
   Genes: MetaCyc_GH6J_1858_MONOMER or MetaCyc_GH6J_1981_MONOMER or MetaCyc_GH6J_2902_MONOMER or MetaCyc_GH6J_4262_MONOMER or MetaCyc_GH6J_4263_MONOMER

57. guanosine-3',5'-bis(diphosphate) 3'-diphosphohydrolase, EC 3.1.7.2
   H(+) + guanosine 3',5'-bis(diphosphate) + H2O <=> diphosphate(3-) + GDP(2-)  (intracellular)
   Genes: MetaCyc_GH6J_3598_MONOMER

58. GMP:diphosphate 5-phospho-alpha-D-ribosyltransferase, EC 2.4.2.22, 2.4.2.7, 2.4.2.8
   guanine + 5-phosphoribosyl diphosphate <=> diphosphate(3-) + GMP(3-)  (intracellular)
   Genes: PPE_00057 or PPE_01733 or PPE_04761 or PPE_03617 or MetaCyc_GH6J_1727_MONOMER or MetaCyc_GH6J_4742_MONOMER or MetaCyc_GH6J_57_MONOMER

59. GTP diphosphohydrolase (diphosphate-forming), EC 3.5.4.25, 3.6.1.19, 3.6.1.55, 3.6.1.8, 3.6.1.9
   H2O + GTP <=> H(+) + diphosphate(3-) + GMP(3-)  (intracellular)
   Genes: PPE_03743

60. P1,P4-bis(5'-guanosyl)-tetraphosphate guanylylhydrolase, EC 3.6.1.17
   2 H(+) + GMP(3-) + GTP <=> P(1),P(4)-bis(5'-guanosyl) tetraphosphate(4-) + H2O  (intracellular)
   Genes: MetaCyc_GH6J_3187_MONOMER

61. Guanosine 5'-monophosphate phosphohydrolase, EC 3.1.3.1, 3.1.3.2, 3.1.3.25, 3.1.3.31, 3.1.3.5, 3.1.3.6, 3.6.1.11
   guanosine + phosphate <=> GMP(3-) + H2O  (intracellular)

62. ATP:sulfate adenylyltransferase, EC 2.7.7.4
   H(+) + ATP + sulfate <=> diphosphate(3-) + adenosine 5'-phosphosulfate  (intracellular)
   Genes: PPE_04243 or MetaCyc_GH6J_4225_MONOMER

63. ATP:adenylylsulfate 3'-phosphotransferase, EC 2.7.1.25
   H(+) + 3'-phosphoadenosine-5'-phosphosulfate + ADP <=> adenosine 5'-phosphosulfate + ATP  (intracellular)
   Genes: PPE_02436 or MetaCyc_GH6J_2430_MONOMER

64. Inosine 5'-triphosphate pyrophosphohydrolase, EC 3.6.1.-, 3.6.1.19, 3.6.1.8
   H2O + ITP(3-) <=> H(+) + diphosphate(3-) + IMP(2-)  (intracellular)
   Genes: PPE_03743

65. IMP:NAD+ oxidoreductase, EC 1.1.1.205
   H(+) + NADH(2-) + 5'-xanthylate(2-) <=> IMP(2-) + H2O + NAD(+)  (intracellular)
   Genes: PPE_00088 or MetaCyc_GH6J_88_MONOMER

66. IMP 1,2-hydrolase (decyclizing), EC 2.1.2.3, 3.5.4.10
   IMP(2-) + H2O <=> 5-formamido-1-(5-phospho-D-ribosyl)imidazole-4-carboxamide(2-)  (intracellular)
   Genes: PPE_00771 or MetaCyc_GH6J_768_MONOMER

67. 10-Formyltetrahydrofolate:5'-phosphoribosyl-5-amino-4-imidazolecarboxamide formyltransferase, EC 2.1.2.3
   10-formyltetrahydrofolate(2-) + 5-amino-1-(5-phospho-D-ribosyl)imidazole-4-carboxamide(2-) <=> 5-formamido-1-(5-phospho-D-ribosyl)imidazole-4-carboxamide(2-) + (6S)-5,6,7,8-tetrahydrofolate  (intracellular)
   Genes: PPE_00771 or PPE_00770 or PPE_01216 or PPE_02648 or MetaCyc_GH6J_768_MONOMER

68. 5-formaminoimidazole-4-carboxamide-1-beta-D-ribofuranosyl 5'-monophosphate synthetase, EC 6.3.4.-
   ATP + 5-amino-1-(5-phospho-D-ribosyl)imidazole-4-carboxamide(2-) + formate <=> 5-formamido-1-(5-phospho-D-ribosyl)imidazole-4-carboxamide(2-) + ADP + phosphate  (intracellular)
   Genes: PPE_00771

69. 10-Formyltetrahydrofolate:5'-phosphoribosylglycinamide formyltransferase, EC 2.1.2.2
   H(+) + N(2)-formyl-N(1)-(5-phospho-D-ribosyl)glycinamide(2-) + (6S)-5,6,7,8-tetrahydrofolate <=> 10-formyltetrahydrofolate(2-) + N(1)-(5-phospho-D-ribosyl)glycinamide(1-)  (intracellular)
   Genes: PPE_00770 or PPE_02648 or PPE_00771 or PPE_01216 or MetaCyc_GH6J_767_MONOMER

70. 5-Phospho-D-ribosylamine:glycine ligase (ADP-forming), EC 6.3.4.13
   H(+) + N(1)-(5-phospho-D-ribosyl)glycinamide(1-) + ADP + phosphate <=> glycine + ATP + 5-phosphonato-D-ribosylaminium(1-)  (intracellular)
   Genes: PPE_00772 or MetaCyc_GH6J_769_MONOMER

71. 5-Formiminotetrahydrofolate:glycine N-formiminotransferase, EC 2.1.2.4
   glycine + 5-formimidoyltetrahydrofolate(2-) <=> N-formimidoylglycine zwitterion + (6S)-5,6,7,8-tetrahydrofolate  (intracellular)
   Genes: MetaCyc_GH6J_1118_MONOMER

72. 5'-Inosinate phosphoribohydrolase, EC 3.2.2.12
   hypoxanthine + D-ribose 5-phosphate <=> IMP(2-) + H2O  (intracellular)
   Genes: PPE_00057

73. Inosine 5'-monophosphate phosphohydrolase, EC 3.1.3.1, 3.1.3.31, 3.1.3.5
   inosine + phosphate <=> IMP(2-) + H2O  (intracellular)

74. XTP pyrophosphohydrolase, EC 3.6.1.-, 3.6.1.19
   H(+) + diphosphate(3-) + 5'-xanthylate(2-) <=> XTP(3-) + H2O  (intracellular)
   Genes: PPE_03743

75. 2'-Deoxyinosine-5'-triphosphate pyrophosphohydrolase, EC 3.6.1.-, 3.6.1.19
   dITP + H2O <=> H(+) + diphosphate(3-) + dIMP  (intracellular)
   Genes: PPE_03743

76. 1-(5'-Phosphoribosyl)-5-amino-4-imidazolecarboxamide:pyrophosphate phosphoribosyltransferase, EC 2.4.2.7
   5-phosphoribosyl diphosphate + 5-amino-4-imidazolecarboxyamide <=> diphosphate(3-) + 5-amino-1-(5-phospho-D-ribosyl)imidazole-4-carboxamide(2-)  (intracellular)
   Genes: PPE_03617

77. 1-(5'-Phosphoribosyl)-5-amino-4-(N-succinocarboxamide)-imidazole AMP-lyase, EC 4.3.2.2
   (2S)-2-[5-amino-1-(5-O-phosphonato-beta-D-ribosyl)imidazole-4-carboxamido]succinate <=> 5-amino-1-(5-phospho-D-ribosyl)imidazole-4-carboxamide(2-) + fumarate(2-)  (intracellular)
   Genes: PPE_00761 or MetaCyc_GH6J_758_MONOMER

78. R02141, EC 3.5.2.-
   H(+) + 4-ureido-5-imidazole carboxylate <=> 9H-xanthine + H2O  (intracellular)

79. guanosine:phosphate alpha-D-ribosyltransferase, EC 2.4.2.1, 2.4.2.15
   guanine + alpha-D-ribose 1-phosphate(2-) <=> guanosine + phosphate  (intracellular)
   Genes: PPE_02811 or PPE_04126 or MetaCyc_GH6J_2802_MONOMER or MetaCyc_GH6J_4107_MONOMER

80. Adenosine:phosphate alpha-D-ribosyltransferase, EC 2.4.2.1, 2.4.2.28
   adenosine + phosphate <=> adenine + alpha-D-ribose 1-phosphate(2-)  (intracellular)
   Genes: PPE_02811 or PPE_04126 or PPE_04610

81. D-Ribose 1,5-phosphomutase, EC 5.4.2.2, 5.4.2.7
   alpha-D-ribose 1-phosphate(2-) <=> D-ribose 5-phosphate  (intracellular)
   Genes: PPE_04127 or PPE_04441 or MetaCyc_GH6J_4108_MONOMER

82. ATP:D-ribose-5-phosphate diphosphotransferase, EC 2.7.6.1
   H(+) + AMP + 5-phosphoribosyl diphosphate <=> ATP + D-ribose 5-phosphate  (intracellular)
   Genes: PPE_00037 or MetaCyc_GH6J_37_MONOMER

83. ADP-ribose ribophosphohydrolase, EC 3.6.1.-, 3.6.1.13, 3.6.1.21, 3.6.1.53
   H2O + ADP-D-ribose <=> 2 H(+) + AMP + D-ribose 5-phosphate  (intracellular)
   Genes: PPE_02817 or MetaCyc_GH6J_1965_MONOMER or MetaCyc_GH6J_2433_MONOMER or MetaCyc_GH6J_2808_MONOMER

84. 1-(5-Phosphoribosyl)-5-amino-4-carboxyimidazole:L-aspartate ligase (ADP-forming), EC 6.3.2.6
   H(+) + (2S)-2-[5-amino-1-(5-O-phosphonato-beta-D-ribosyl)imidazole-4-carboxamido]succinate + ADP + phosphate <=> ATP + L-aspartate(1-) + 5-amino-1-(5-phosphonato-D-ribosyl)imidazole-4-carboxylate  (intracellular)
   Genes: PPE_00763 or MetaCyc_GH6J_760_MONOMER

85. 5-carboxyamino-1-(5-phospho-D-ribosyl)imidazole carboxymutase, EC 5.4.99.18
   5-amino-1-(5-phosphonato-D-ribosyl)imidazole-4-carboxylate <=> 5-carboxylatoamino-1-(5-O-phosphonato-D-ribosyl)imidazole(3-)  (intracellular)
   Genes: PPE_00759 or MetaCyc_GH6J_756_MONOMER

86. ATP:ADP phosphatransferase, EC 2.4.2.12, 2.7.4.6, 3.6.4.10
   ATP + ADP <=> ATP + ADP  (intracellular)
   Genes: PPE_02746 or PPE_00286 or PPE_01576

87. ATP:AMP phosphotransferase, EC 2.7.4.3
   AMP + ATP <=> 2 ADP  (intracellular)
   Genes: PPE_04257 or MetaCyc_GH6J_2212_MONOMER or MetaCyc_GH6J_4239_MONOMER

88. ATP:IDP phosphotransferase, EC 2.7.4.6
   H(+) + ATP + IDP <=> ITP(3-) + ADP  (intracellular)
   Genes: PPE_02746

89. guanosine 3'-diphosphate 5'-triphosphate 5'-phosphohydrolase, EC 3.6.1.11, 3.6.1.40
   2 H(+) + guanosine 3',5'-bis(diphosphate) + phosphate <=> H(+) + guanosine 3'-diphosphate 5'-triphosphate + H2O  (intracellular)
   Genes: PPE_03887 or MetaCyc_GH6J_3868_MONOMER

90. ATP:GTP 3'-diphosphotransferase, EC 2.7.6.5
   H(+) + AMP + guanosine 3'-diphosphate 5'-triphosphate <=> ATP + GTP  (intracellular)
   Genes: PPE_01724 or PPE_03614 or MetaCyc_GH6J_3598_MONOMER

91. 2',3'-Cyclic GMP 3'-nucleotidohydrolase, EC 3.1.4.16
   H2O + 2',3'-cyclic GMP <=> H(+) + 3'-GMP  (intracellular)
   Genes: PPE_00427

92. 2',3'-Cyclic AMP 3'-nucleotidohydrolase, EC 3.1.4.16
   H2O + 2',3'-cyclic AMP <=> H(+) + 3'-AMP  (intracellular)
   Genes: PPE_00427

93. ATP:dIDP phosphotransferase, EC 2.7.4.6
   dIDP + ATP <=> dITP + ADP  (intracellular)
   Genes: PPE_02746

94. ATP:adenosine 5'-phosphotransferase, EC 2.7.1.20, 2.7.1.74
   H(+) + AMP + ADP <=> adenosine + ATP  (intracellular)
   Genes: PPE_00889

95. Adenosine 5'-monophosphate phosphohydrolase, EC 3.1.3.1, 3.1.3.2, 3.1.3.31, 3.1.3.5, 3.1.3.6, 3.6.1.11, 3.6.1.5, 3.6.1.9
   adenosine + phosphate <=> AMP + H2O  (intracellular)
   Genes: PPE_00889

96. ATP phosphohydrolase, EC 3.6.3.6
   H2O + ATP <=> H(+) + ADP + phosphate  (intracellular)
   Genes: MetaCyc_GH6J_1700_MONOMER or MetaCyc_GH6J_3836_MONOMER

97. P1,P4-bis(5'-adenosyl)-tetraphosphate nucleotidebisphosphohydrolase, EC 3.6.1.41
   2 H(+) + 2 ADP <=> P(1),P(4)-bis(5'-adenosyl) tetraphosphate(4-) + H2O  (intracellular)
   Genes: MetaCyc_GH6J_907_MONOMER

Genes: PPE_00286, PPE_01576, PPE_02746, MetaCyc_GH6J_284_MONOMER, MetaCyc_GH6J_1570_MONOMER, PPE_00037, MetaCyc_GH6J_37_MONOMER, PPE_04127, PPE_04441, MetaCyc_GH6J_4108_MONOMER, PPE_00477, PPE_00478, PPE_01772, PPE_01773, PPE_00767, MetaCyc_GH6J_4401_MONOMER, MetaCyc_GH6J_764_MONOMER, PPE_00772, MetaCyc_GH6J_769_MONOMER, PPE_00770, PPE_02648, PPE_00771, PPE_01216, MetaCyc_GH6J_767_MONOMER, PPE_00769, MetaCyc_GH6J_766_MONOMER, MetaCyc_GH6J_768_MONOMER, PPE_00761, MetaCyc_GH6J_758_MONOMER, PPE_00763, MetaCyc_GH6J_760_MONOMER, PPE_01937, PPE_00134, PPE_02921, PPE_04250, PPE_04286, PPE_04287, PPE_04572, PPE_00002, PPE_00019, PPE_00143, PPE_01571, PPE_01596, PPE_01717, PPE_01926, PPE_03226, MetaCyc_GH6J_2738_MONOMER, PPE_04257, MetaCyc_GH6J_2212_MONOMER, MetaCyc_GH6J_4239_MONOMER, PPE_04919, MetaCyc_GH6J_4900_MONOMER, PPE_03617, MetaCyc_GH6J_3601_MONOMER, PPE_02811, PPE_04126, MetaCyc_GH6J_2802_MONOMER, MetaCyc_GH6J_4107_MONOMER, PPE_04610, PPE_01791, PPE_04586, MetaCyc_GH6J_1785_MONOMER, MetaCyc_GH6J_4568_MONOMER, PPE_00088, MetaCyc_GH6J_88_MONOMER, PPE_00740, MetaCyc_GH6J_738_MONOMER, PPE_00057, MetaCyc_GH6J_1727_MONOMER, MetaCyc_GH6J_4742_MONOMER, MetaCyc_GH6J_57_MONOMER, PPE_01733, PPE_04761, PPE_02922, MetaCyc_GH6J_2912_MONOMER, PPE_03887, MetaCyc_GH6J_3868_MONOMER, PPE_01724, PPE_03614, MetaCyc_GH6J_3598_MONOMER, PPE_04243, MetaCyc_GH6J_4225_MONOMER, PPE_02436, MetaCyc_GH6J_2430_MONOMER, PPE_00764, PPE_00765, PPE_00766, MetaCyc_GH6J_761_MONOMER, MetaCyc_GH6J_762_MONOMER, MetaCyc_GH6J_763_MONOMER, PPE_03743, PPE_00427, PPE_01111, MetaCyc_GH6J_1106_MONOMER, PPE_00888, PPE_00889, PPE_02817, MetaCyc_GH6J_1965_MONOMER, MetaCyc_GH6J_2433_MONOMER, MetaCyc_GH6J_2808_MONOMER, PPE_00760, MetaCyc_GH6J_757_MONOMER, PPE_00759, MetaCyc_GH6J_756_MONOMER, MetaCyc_GH6J_1858_MONOMER, MetaCyc_GH6J_1981_MONOMER, MetaCyc_GH6J_2902_MONOMER, MetaCyc_GH6J_4262_MONOMER, MetaCyc_GH6J_4263_MONOMER, MetaCyc_GH6J_3187_MONOMER, MetaCyc_GH6J_1118_MONOMER, MetaCyc_GH6J_2699_MONOMER, MetaCyc_GH6J_1700_MONOMER, MetaCyc_GH6J_3836_MONOMER, MetaCyc_GH6J_907_MONOMER

Subsystem: Purine metabolism